Reactions with no subsystem in Gluconacetobacter xylinus (strain NBRC 3288 / BCRC 11682 / LMG 1693) (part 4 of 5)
Subsystem of Path2Models BMID000000140334, a genome-scale metabolic model of Gluconacetobacter xylinus (strain NBRC 3288 / BCRC 11682 / LMG 1693). It holds 692 reactions and 695 genes.

- 3 H(+) + 2 NADH(2-) + L-histidine zwitterion ⇌ L-histidinol(1+) + H2O + 2 NAD(+) in the intracellular. L-Histidinol:NAD+ oxidoreductase (EC 1.1.1.23), encoded by MetaCyc_GHBT_1323_MONOMER.
- NADH(2-) + 3-ammonio-2-oxopropyl phosphate(1-) + CO(2) ⇌ 4-(phosphonooxy)-L-threonine + NAD(+) in the intracellular. 4-(phosphonooxy)threonine:NAD oxidoreductase (EC 1.1.1.262), encoded by MetaCyc_GHBT_1966_MONOMER.
- NH4(+) + 2 H2O + 3 NAD(+) ⇌ nitrite + 3 NADH(2-) + 4 H(+) in the intracellular. RXN-13854, encoded by MetaCyc_GHBT_634_MONOMER.
- H2O + octanal + NAD(+) ⇌ 2 H(+) + NADH(2-) + octanoate in the intracellular. MNXR20704_i (EC 1.2.1.3), encoded by MetaCyc_GHBT_76_MONOMER or MetaCyc_GHBT_169_MONOMER or MetaCyc_GHBT_277_MONOMER or MetaCyc_GHBT_603_MONOMER or MetaCyc_GHBT_604_MONOMER or MetaCyc_GHBT_605_MONOMER or MetaCyc_GHBT_797_MONOMER or MetaCyc_GHBT_1177_MONOMER or MetaCyc_GHBT_1198_MONOMER or MetaCyc_GHBT_1659_MONOMER or MetaCyc_GHBT_2539_MONOMER.
- diphosphate(3-) + AMP + octanoyl-CoA(4-) ⇌ CoA + ATP + octanoate in the intracellular. MNXR2041_i (EC 6.2.1.2, 6.2.1.3), encoded by MetaCyc_GHBT_56_MONOMER.
- 7 H(+) + nitrite + 6 a reduced c-type cytochrome ⇌ NH4(+) + 2 H2O + 6 ferricytochrome c in the intracellular. MNXR61471_i (EC 1.7.2.2), encoded by MetaCyc_GHBT_634_MONOMER.
- 2 H2O + 2 ferricytochrome c ⇌ 2 a reduced c-type cytochrome + hydrogen peroxide in the intracellular. MNXR61915_i (EC 1.11.1.5), encoded by MetaCyc_GHBT_2710_MONOMER.
- 3 H(+) + a reduced c-type cytochrome + nitric oxide ⇌ ferricytochrome c + hydroxylamine in the intracellular. MNXR63083_i (EC 1.7.2.-), no gene assigned.
- H2O + 2 ferricytochrome c + dinitrogen ⇌ 2 H(+) + 2 a reduced c-type cytochrome + dinitrogen oxide in the intracellular. MNXR62554_i (EC 1.7.2.4), no gene assigned.
- H2O + 2 ferricytochrome c + dinitrogen oxide ⇌ 2 H(+) + 2 a reduced c-type cytochrome + 2 nitric oxide in the intracellular. MNXR62050_i (EC 1.7.2.5), no gene assigned.
- H2O + 2 ferricytochrome c + hydroxylamine ⇌ 5 H(+) + nitrite + 2 a reduced c-type cytochrome in the intracellular. MNXR61976_i (EC 1.7.2.-), no gene assigned.
- H2O + nitric oxide + ferricytochrome c ⇌ 2 H(+) + nitrite + a reduced c-type cytochrome in the intracellular. MNXR62051_i (EC 1.7.2.1), encoded by MetaCyc_GHBT_634_MONOMER.
- nitrite + ferricytochrome ⇌ nitrate + ferrocytochrome in the intracellular. MNXR62049_i (EC 1.9.6.1), no gene assigned.
- dioxygen + dinitrogen ⇌ 2 nitric oxide in the intracellular. R09996, no gene assigned.
- pyruvate + hydroxylamine ⇌ H2O + pyruvate oxime in the intracellular. MNXR22557_i, no gene assigned.
- H(+) + H(+) + 3-ureido-isobutyrate + H2O ⇌ CO(2) + NH4(+) + (R)-3-aminoisobutyric acid zwitterion in the intracellular. MNXR55115_i (EC 3.5.1.6), encoded by MetaCyc_GHBT_107_MONOMER.
- 2 H(+) + 2-Methyl-4-amino-5-hydroxymethylpyrimidine diphosphate + 2-(2-carboxy-4-methylthiazol-5-yl)ethyl phosphate ⇌ diphosphate(3-) + CO(2) + thiamine(1+) monophosphate(2-) in the intracellular. MNXR62640_i (EC 2.5.1.3), encoded by MetaCyc_GHBT_11_MONOMER or MetaCyc_GHBT_2147_MONOMER.
- H(+) + a 2(R)-hydroperoxy fatty acid ⇌ CO(2) + H2O + fatty aldehyde in the intracellular. MNXR63219_i, no gene assigned.
- 2 CO(2) + methanethiol + ethene ⇌ 4-methylthio-2-oxobutanoate + hydroxyl in the intracellular. MNXR62620_i, no gene assigned.
- H(+) + Fe(2+) + hydrogen peroxide ⇌ Fe(3+) + H2O + hydroxyl in the intracellular. MNXR62621_i, no gene assigned.
- H(+) + 8-oxo-dGTP ⇌ dGTP(3-) + hydroxyl in the intracellular. MNXR62372_i, no gene assigned.
- H(+) + 8-oxo-GTP ⇌ GTP + hydroxyl in the intracellular. MNXR62371_i, no gene assigned.
- 2 Fe(2+) + 2 dioxygen ⇌ 2 Fe(3+) + 2 superoxide in the intracellular. MNXR22215_i, no gene assigned.
- 2 H(+) + 2 superoxide ⇌ hydrogen peroxide + dioxygen in the intracellular. superoxide:superoxide oxidoreductase (EC 1.15.1.1), encoded by MetaCyc_GHBT_800_MONOMER or MetaCyc_GHBT_2631_MONOMER.
- H(+) + 6-(2-azaniumyl-2-carboxylatoethyl)-7,8-dioxo-1,2,3,4,7,8-hexahydroquinoline-2,4-dicarboxylate + 3 dioxygen ⇌ 4,5-dioxo-4,5-dihydro-1H-pyrrolo[2,3-f]quinoline-2,7,9-tricarboxylate + 2 H2O + 2 hydrogen peroxide in the intracellular. MNXR19275_i (EC 1.3.3.11), encoded by MetaCyc_GHBT_1860_MONOMER.
- CO(2) + Cl(-) + protoanemonin ⇌ (2-chloro-5-oxo-2,5-dihydro-2-furyl)acetate in the intracellular. MNXR24053_i, no gene assigned.
- H2O + (2-chloro-5-oxo-2,5-dihydro-2-furyl)acetate ⇌ 2 H(+) + Cl(-) + maleylacetate in the intracellular. MNXR13050_i, no gene assigned.
- 2 H(+) + L-2-amino-3-oxobutanoate ⇌ ammonioacetone + CO(2) in the intracellular. R03758 (EC 1.1.1.103), no gene assigned.
- H(+) + pyruvate + a [pyruvate dehydrogenase E2 protein] N6-lipoyl-L-lysine ⇌ CO(2) + a [pyruvate dehydrogenase E2 protein] N6-S-acetyldihydrolipoyl-L-lysine in the intracellular. MNXR24112_i (EC 1.2.4.1), encoded by MetaCyc_GHBT_767_MONOMER or MetaCyc_GHBT_768_MONOMER or MetaCyc_GHBT_1171_MONOMER or MetaCyc_GHBT_1399_MONOMER or MetaCyc_GHBT_2372_MONOMER or MetaCyc_GHBT_2835_MONOMER or MetaCyc_GHBT_2836_MONOMER.
- Thiamine diphosphate + a [pyruvate dehydrogenase E2 protein] N6-S-acetyldihydrolipoyl-L-lysine ⇌ a [pyruvate dehydrogenase E2 protein] N6-lipoyl-L-lysine + 2-Hydroxyethyl-ThPP in the intracellular. MNXR62612_i, encoded by MetaCyc_GHBT_767_MONOMER or MetaCyc_GHBT_768_MONOMER or MetaCyc_GHBT_1171_MONOMER or MetaCyc_GHBT_1399_MONOMER or MetaCyc_GHBT_2372_MONOMER or MetaCyc_GHBT_2835_MONOMER or MetaCyc_GHBT_2836_MONOMER.
- pyruvate + 2-Hydroxyethyl-ThPP ⇌ H(+) + 2-acetyllactate + Thiamine diphosphate in the intracellular. 2-Acetolactate pyruvate-lyase (carboxylating) (EC 2.2.1.6), encoded by GLX_13690 or GLX_16840 or GLX_16850.
- H(+) + AMP + Thiamine diphosphate ⇌ ATP + thiamine(1+) in the intracellular. MNXR57101_i (EC 2.7.6.2), encoded by MetaCyc_GHBT_923_MONOMER.
- H2O + thiamine(1+) monophosphate(2-) ⇌ thiamine(1+) + phosphate in the intracellular. MNXR5047_i (EC 3.1.3.2), encoded by MetaCyc_GHBT_517_MONOMER or MetaCyc_GHBT_1649_MONOMER.
- diphosphate(3-) + AMP + 3-[(3aS,4S,7aS)-7a-methyl-1,5-dioxo-octahydro-1H-inden-4-yl]propanoyl-CoA ⇌ CoA + ATP + 9,17-dioxo-1,2,3,4,10,19-hexanorandrostan-5-oate in the intracellular. MNXR22341_i (EC 6.2.1.3), encoded by MetaCyc_GHBT_56_MONOMER.
- pristanate + CoA + ATP ⇌ pristanoyl-CoA + diphosphate(3-) + AMP in the intracellular. RXN66-484, encoded by MetaCyc_GHBT_56_MONOMER.
- phytenate: C20H37O2 + ATP + CoA ⇌ phytenoyl-CoA: C41H68N7O17P3S + AMP + diphosphate(3-) in the intracellular. RXN66-480, encoded by MetaCyc_GHBT_56_MONOMER.
- diphosphate(3-) + AMP + oleoyl-CoA(4-) ⇌ CoA + ATP + oleate in the intracellular. MNXR2010_i (EC 6.2.1.3), encoded by MetaCyc_GHBT_56_MONOMER.
- diphosphate(3-) + AMP + acyl-CoA ⇌ CoA + ATP + oleate in the intracellular. MNXR22988_i (EC 6.2.1.3), encoded by MetaCyc_GHBT_56_MONOMER.
- diphosphate(3-) + (Z)-15-tetracosenoyl-CoA + AMP ⇌ CoA + ATP + nervonate in the intracellular. MNXR55353_i (EC 6.2.1.3), encoded by MetaCyc_GHBT_56_MONOMER.
- diphosphate(3-) + AMP + a 3-methyl-branched 2,3,4-saturated fatty acyl-CoA ⇌ CoA + ATP + a 3-methyl-branched 2,3,4-saturated fatty acid in the intracellular. MNXR64141_i (EC 6.2.1.-), encoded by MetaCyc_GHBT_56_MONOMER.
- diphosphate(3-) + AMP + linoleoyl-CoA(4-) ⇌ CoA + linoleate + ATP in the intracellular. MNXR2015_i (EC 6.2.1.3), encoded by MetaCyc_GHBT_56_MONOMER.
- a 2-methyl branched 2,3,4-saturated fatty acid: + CoA + ATP ⇌ a 2-methyl branched 2,3,4-saturated fatty acyl-CoA: + diphosphate(3-) + AMP in the intracellular. RXN66-483, encoded by MetaCyc_GHBT_56_MONOMER.
- caprate + CoA + ATP ⇌ diphosphate(3-) + AMP + decanoyl-CoA in the intracellular. MNXR1994_i (EC 6.2.1.3), encoded by MetaCyc_GHBT_56_MONOMER.
- diphosphate(3-) + AMP + eicosapentaenoyl-CoA ⇌ CoA + all-cis-5,8,11,14,17-icosapentaenoate + ATP in the intracellular. MNXR62726_i (EC 6.2.1.3), encoded by MetaCyc_GHBT_56_MONOMER.
- diphosphate(3-) + AMP + α-linolenoyl-CoA ⇌ CoA + ATP + alpha-linolenate in the intracellular. MNXR55347_i (EC 6.2.1.3), encoded by MetaCyc_GHBT_56_MONOMER.
- Dimethylallyl diphosphate + polynucleotide ⇌ diphosphate(3-) + a tRNA containing N6-dimethylallyladenosine in the intracellular. MNXR63935_i (EC 2.5.1.75), encoded by MetaCyc_GHBT_1731_MONOMER.
- a biotinylated [BCCP monomer] + diphosphate(3-) + AMP ⇌ a [biotin-carboxyl-carrier protein monomer] + ATP + biotin in the intracellular. MNXR20176_i (EC 6.3.4.15), encoded by MetaCyc_GHBT_882_MONOMER.
- diphosphate(3-) + AMP + a (R)-2-hydroxy straight chain 2,3,4-saturated fatty acyl CoA ⇌ CoA + ATP + a (R)-2-hydroxy straight chain 2,3,4-saturated fatty acid in the intracellular. MNXR64146_i (EC 6.2.1.-), no gene assigned.
- H(+) + 2 phosphate ⇌ diphosphate(3-) + H2O in the intracellular. diphosphate phosphohydrolase (EC 3.6.1.1), encoded by MetaCyc_GHBT_2089_MONOMER.
- 2 diphosphate(3-) + c-di-GMP(2-) ⇌ 2 GTP in the intracellular. GTP:GTP guanylyltransferase (EC 2.7.7.65), encoded by MetaCyc_GHBT_434_MONOMER or MetaCyc_GHBT_1479_MONOMER or MetaCyc_GHBT_1628_MONOMER or MetaCyc_GHBT_2036_MONOMER.
- 2 Geranylgeranyl diphosphate ⇌ 2 diphosphate(3-) + all-trans-phytoene in the intracellular. geranylgeranyl-diphosphate:geranylgeranyl-diphosphate geranylgeranyltransferase (EC 2.5.1.-, 2.5.1.99), encoded by MetaCyc_GHBT_1781_MONOMER or MetaCyc_GHBT_1782_MONOMER or MetaCyc_GHBT_2632_MONOMER.
- 2 trans,trans,cis-Geranylgeranyl diphosphate ⇌ 2 diphosphate(3-) + 15-cis-phytoene in the intracellular. MNXR62927_i (EC 2.5.1.32), encoded by MetaCyc_GHBT_1781_MONOMER or MetaCyc_GHBT_1782_MONOMER or MetaCyc_GHBT_2632_MONOMER.
- H(+) + diphosphate(3-) + GTP ⇌ H(+) + guanosine 3'-diphosphate 5'-triphosphate + H2O in the intracellular. MNXR63945_i (EC 3.1.7.2), encoded by MetaCyc_GHBT_2639_MONOMER.
- diphosphate(3-) + AMP + 3,24-dioxocholest-4-en-26-oyl-CoA ⇌ CoA + ATP + 3,24-dioxo-cholest-4-en-26-oate in the intracellular. MNXR22359_i (EC 6.2.1.-), no gene assigned.
- 2 H(+) + propanoyl-CoA + 3,24-dioxo-cholest-4-en-26-oate ⇌ 3-oxo-24-(isopropanoyl)-cholest-4,24-dien-26-oyl-CoA + H2O in the intracellular. MNXR62686_i (EC 3.1.2.-), no gene assigned.
- diphosphate(3-) + AMP + propanoyl-CoA ⇌ CoA + ATP + propionate in the intracellular. MNXR62077_i (EC 6.2.1.17), encoded by MetaCyc_GHBT_3078_MONOMER.
- 2-Amino-4-hydroxy-6-hydroxymethyl-7,8-dihydropteridine diphosphate + 4-(β-D-ribofuranosyl)aminobenzene-5'-phosphate ⇌ 2 H(+) + diphosphate(3-) + 7,8-H2pterin-6-yl-methyl-4-(β-D-ribofuranosyl)aminobenzene 5'-phosphate in the intracellular. MNXR55232_i, encoded by MetaCyc_GHBT_1364_MONOMER.
- 4-hydroxybenzoate + all-trans-Heptaprenyl diphosphate ⇌ diphosphate(3-) + 3-heptaprenyl-4-hydroxybenzoate in the intracellular. MNXR63715_i (EC 2.5.1.39), encoded by MetaCyc_GHBT_646_MONOMER.
- H(+) + diphosphate(3-) + 3-decaprenyl-4-hydroxybenzoate ⇌ 4-hydroxybenzoate + all-trans-decaprenyl diphosphate in the intracellular. MNXR56197_i (EC 2.5.1.39), encoded by MetaCyc_GHBT_646_MONOMER.
- 4-hydroxybenzoate + a polyisoprenyl diphosphate ⇌ diphosphate(3-) + a 4-hydroxy-3-polyprenylbenzoate in the intracellular. MNXR21421_i (EC 2.5.1.39), encoded by MetaCyc_GHBT_646_MONOMER.
- glycolaldehyde + H(+) + NADPH ⇌ ethylene glycol + NADP(+) in the intracellular. RXN-14023, encoded by MetaCyc_GHBT_76_MONOMER or MetaCyc_GHBT_169_MONOMER or MetaCyc_GHBT_277_MONOMER or MetaCyc_GHBT_603_MONOMER or MetaCyc_GHBT_604_MONOMER or MetaCyc_GHBT_605_MONOMER or MetaCyc_GHBT_797_MONOMER or MetaCyc_GHBT_1177_MONOMER or MetaCyc_GHBT_1198_MONOMER or MetaCyc_GHBT_1659_MONOMER or MetaCyc_GHBT_2539_MONOMER.
- 2 H(+) + acetate + L-selenocysteine zwitterion ⇌ H(+) + O-acetyl-L-serine zwitterion + hydrogen selenide in the intracellular. O3-Acetyl-L-serine acetate-lyase (adding hydrogen sulfide) (EC 2.5.1.47), encoded by MetaCyc_GHBT_1284_MONOMER.
- sn-glycerol 1-phosphate(2-) + a diacylglycerol prolipoprotein ⇌ a prolipoprotein + sn-glycerol 3-phosphate(2-) in the intracellular. MNXR63856_i, encoded by MetaCyc_GHBT_2265_MONOMER.
- Ubiquinone-8 + sn-glycerol 3-phosphate(2-) ⇌ ubiquinol-8 + glycerone phosphate in the intracellular. MNXR55516_i (EC 1.1.5.3, 1.1.99.5), encoded by MetaCyc_GHBT_291_MONOMER or MetaCyc_GHBT_2702_MONOMER.
- pyruvate + glycerone phosphate ⇌ glycerone + phosphoenolpyruvate in the intracellular. Phosphoenolpyruvate:glycerone phosphotransferase (EC 2.7.1.121), encoded by MetaCyc_GHBT_535_MONOMER.
- pyruvate + 3'-phospho-L-histidine ⇌ a [protein]-L-histidine + phosphoenolpyruvate in the intracellular. MNXR61613_i (EC 2.7.3.9), encoded by MetaCyc_GHBT_1832_MONOMER.
- H2O + glycerol 1-phosphodiester ⇌ H(+) + sn-glycerol 3-phosphate(2-) + a primary alcohol in the intracellular. Glycerophosphodiester glycerophosphohydrolase (EC 3.1.4.46), encoded by MetaCyc_GHBT_1636_MONOMER.
- a primary alcohol + phosphate ⇌ phosphate monoester (0) + H2O in the intracellular. phosphate-monoester phosphohydrolase (EC 3.1.3.1, 3.1.3.2), encoded by MetaCyc_GHBT_517_MONOMER or MetaCyc_GHBT_1649_MONOMER or MetaCyc_GHBT_1415_MONOMER.
- D-alanine zwitterion + UDP-N-acetylmuramoyl-L-alanyl-D-glutamyl-meso-2,6-diaminoheptanedioate-D-alanine(4-) ⇌ UDP-N-acetylmuramoyl-L-alanyl-D-glutamyl-6-carboxy-L-lysyl-D-alanyl-D-alanine + H2O in the intracellular. UDP-N-acetylmuramoyl-L-alanyl-D-glutamyl-6-carboxy-L-lysyl-D-alanyl-D-alanine carboxypeptidase (EC 3.4.17.8), encoded by MetaCyc_GHBT_719_MONOMER.
- UDP-N-acetylmuramoyl-L-alanyl-D-glutamyl-6-carboxy-L-lysyl-D-alanyl-D-alanine + trans,octacis-decaprenyl phosphate ⇌ N-acetylmuramoyl-pentapeptide-diphospho-decaprenol + UMP(2-) in the intracellular. MNXR62269_i (EC 2.7.8.-), encoded by MetaCyc_GHBT_834_MONOMER.
- H(+) + N-acetylglucosamine--N-acetylmuramyl-(pentapeptide) pyrophosphoryl-decaprenol + UDP ⇌ N-acetylmuramoyl-pentapeptide-diphospho-decaprenol + UDP-N-acetyl-alpha-D-glucosamine(2-) in the intracellular. MNXR62270_i (EC 2.4.1.227), encoded by MetaCyc_GHBT_837_MONOMER.
- UDP-N-acetyl-alpha-D-glucosamine(2-) + an (3R)-3-hydroxymyristoyl-[acp] ⇌ UDP-3-O-[(3R)-3-hydroxytetradecanoyl]-N-acetyl-alpha-D-glucosamine + holo-[acyl-carrier protein] in the intracellular. MNXR38095_i (EC 2.3.1.129), no gene assigned.
- H(+) + UDP-2,3-bis(3-hydroxytetradecanoyl)-D-glucosamine(2-) + holo-[acyl-carrier protein] ⇌ UDP-3-O-[(3R)-3-hydroxytetradecanoyl]-D-glucosamine(1-) + an (3R)-3-hydroxymyristoyl-[acp] in the intracellular. MNXR38093_i (EC 2.3.1.191), encoded by MetaCyc_GHBT_2652_MONOMER.
- H2O + a trans tetradec-2-enoyl-[acp] ⇌ an (3R)-3-hydroxymyristoyl-[acp] in the intracellular. MNXR23879_i (EC 4.2.1.59), encoded by MetaCyc_GHBT_2653_MONOMER.
- 1-palmitoyl-sn-glycerol 3-phosphate + a palmitoyl-[acp] ⇌ dipalmitoyl phosphatidate + holo-[acyl-carrier protein] in the intracellular. MNXR38007_i (EC 2.3.1.51), no gene assigned.
- H(+) + UDP + N-acetyl-β-D-glucosaminyl-1,6-β-D-galactosyl-1,4-N-acetyl-D-glucosaminyl-[glycoprotein] ⇌ UDP-N-acetyl-alpha-D-glucosamine(2-) + β-D-galactosyl-1,4-N-acetyl-β-D-glucosaminyl-[glycoprotein] in the intracellular. MNXR61538_i (EC 2.4.1.150), encoded by MetaCyc_GHBT_837_MONOMER.
- UDP-N-acetyl-alpha-D-glucosamine(2-) ⇌ UDP-N-acetyl-D-galactosamine in the intracellular. MNXR5195_i (EC 5.1.3.7), encoded by MetaCyc_GHBT_1208_MONOMER.
- ditrans,octacis-undecaprenyl phosphate + UDP-N-acetylmuramoyl-L-alanyl-γ-D-glutamyl-L-lysyl-D-alanine ⇌ N-acetylmuramoyl-L-alanyl-γ-D-glutamyl-L-lysyl- D-alanyl-diphosphoundecaprenol + UMP(2-) in the intracellular. MNXR37391_i (EC 2.7.8.13), encoded by MetaCyc_GHBT_834_MONOMER.
- UDP-N-acetylmuramoyl-L-alanyl-gamma-D-glutamyl-L-lysyl-D-alanyl-D-alanine(3-) + ditrans,octacis-undecaprenyl phosphate ⇌ undecaprenyldiphosphonato-N-acetylmuramoyl-L-alanyl-D-gamma-glutamyl-L-lysyl-D-alanyl-D-alanine + UMP(2-) in the intracellular. MNXR36198_i (EC 2.7.8.13), encoded by MetaCyc_GHBT_834_MONOMER.
- UMP(2-) + H2O ⇌ uridine + phosphate in the intracellular. RXN-14025, no gene assigned.
- H(+) + a peptidoglycan with D,D cross-link (S. aureus) + 4 D-alanine zwitterion + Undecaprenyl diphosphate ⇌ 2 a peptidoglycan dimer (S. aureus) + 3 H2O in the intracellular. MNXR62278_i (EC 3.4.16.4), encoded by MetaCyc_GHBT_719_MONOMER.
- a peptidoglycan dimer (meso-diaminopimelate containing) + 2 H2O ⇌ a peptidoglycan with D,D cross-links (meso-diaminopimelate containing) + 2 D-alanine zwitterion + Undecaprenyl diphosphate in the intracellular. MNXR62348_i (EC 3.4.16.4), encoded by MetaCyc_GHBT_719_MONOMER.
- H(+) + a peptidoglycan with D,D cross-link (E. faecium) + 4 D-alanine zwitterion + Undecaprenyl diphosphate ⇌ 2 a peptidoglycan dimer (E. faeciums) + 3 H2O in the intracellular. MNXR62358_i (EC 3.4.16.4), encoded by MetaCyc_GHBT_719_MONOMER.
- D-alanine zwitterion + a N-acetylglucosamine--N-acetylmuramyl-(tetrapeptide) pyrophosphoryl-undecaprenol ⇌ a lipid II + H2O in the intracellular. MNXR19851_i (EC 3.4.16.4), encoded by MetaCyc_GHBT_719_MONOMER.
- D-alanine zwitterion + UDP-N-acetylmuramoyl-L-alanyl-γ-D-glutamyl-L-lysyl-D-alanine ⇌ UDP-N-acetylmuramoyl-L-alanyl-gamma-D-glutamyl-L-lysyl-D-alanyl-D-alanine(3-) + H2O in the intracellular. MNXR35070_i (EC 3.4.17.14), encoded by MetaCyc_GHBT_719_MONOMER.
- H(+) + UDP-N-acetylmuramoyl-L-alanyl-gamma-D-glutamyl-L-lysyl-D-alanyl-D-alanine(3-) + ADP + phosphate ⇌ ATP + D-alanyl-D-alanine + UDP-N-acetylmuramoyl-L-alanyl-D-gamma-glutamyl-L-lysine(3-) in the intracellular. MNXR26369_i (EC 6.3.2.10), encoded by MetaCyc_GHBT_833_MONOMER.
- 4 H2O + 2 a peptidoglycan dimer (mycobacteria) ⇌ H(+) + a peptidoglycan with D,D cross-links (mycobacteria) + 4 D-alanine zwitterion + ω, mono-trans,octa-cis-decaprenyl diphosphate in the intracellular. MNXR21182_i, no gene assigned.
- H(+) + ω, mono-trans,octa-cis-decaprenyl diphosphate + a peptidoglycan dimer (mycobacteria) ⇌ 2 N-acetylglucosamine--N-acetylmuramyl-(pentapeptide) pyrophosphoryl-decaprenol in the intracellular. MNXR21372_i (EC 2.4.1.-), no gene assigned.
- 4 H2O + 2 a peptidoglycan dimer (mycobacteria) ⇌ H(+) + a peptidoglycan with L,D cross-links (mycobacteria) + 4 D-alanine zwitterion + ω, mono-trans,octa-cis-decaprenyl diphosphate in the intracellular. MNXR21181_i, no gene assigned.
- undecaprenyldiphosphonato-N-acetyl-(N-acetylglucosaminyl)muramoyl-L-alanyl-gamma-D-glutamyl-L-lysyl-D-alanyl-D-alanine + peptidoglycan ⇌ peptidoglycan + Undecaprenyl diphosphate in the intracellular. MNXR61525_i (EC 2.4.1.129), no gene assigned.
- H2O + peptidoglycan ⇌ N-acetylmuramate + a peptide in the intracellular. MNXR61806_i (EC 3.4.24.32, 3.5.1.28), encoded by MetaCyc_GHBT_2491_MONOMER.
- H2O + a O-sialoglycoprotein ⇌ a peptide in the intracellular. MNXR61809_i (EC 3.4.24.57), encoded by MetaCyc_GHBT_2703_MONOMER.
- a peptide ⇌ a cleaved lipoprotein signal peptide + H2O in the intracellular. MNXR63863_i (EC 3.4.21.-), encoded by MetaCyc_GHBT_811_MONOMER.
- H2O + a peptide with a leader sequence ⇌ a leader sequence + a peptide in the intracellular. MNXR61786_i (EC 3.4.21.89), encoded by MetaCyc_GHBT_811_MONOMER or MetaCyc_GHBT_2641_MONOMER.
- L-proline + a peptide ⇌ a L-prolyl peptide + H2O in the intracellular. MNXR61747_i (EC 3.4.11.5), encoded by MetaCyc_GHBT_2481_MONOMER.
- H(+) + a peptidoglycan dimer (meso-diaminopimelate containing) + Undecaprenyl diphosphate ⇌ 2 N-acetylmuramoyl-L-alanyl-D-glutamyl-meso-2,6-diaminopimelyl-D-alanyl-D-alanine-diphosphoundecaprenyl-N-acetylglucosamine in the intracellular. MNXR63920_i (EC 2.4.1.129), encoded by MetaCyc_GHBT_831_MONOMER.
- H(+) + S-adenosyl-L-homocysteine + cobalt-precorrin-3 ⇌ S-adenosyl-L-methionine + cobalt-precorrin-2 in the intracellular. MNXR37815_i (EC 2.1.1.151), encoded by MetaCyc_GHBT_2048_MONOMER.
- 4 H(+) + cobalt-precorrin-2 ⇌ precorrin-2(7-) + Co(2+) in the intracellular. MNXR63613_i (EC 4.99.1.3), no gene assigned.
- H(+) + precorrin-3A(7-) + S-adenosyl-L-homocysteine ⇌ S-adenosyl-L-methionine + precorrin-2(7-) in the intracellular. MNXR4115_i (EC 2.1.1.130), encoded by MetaCyc_GHBT_2048_MONOMER.
- H(+) + S-adenosyl-L-homocysteine + N1-methylguanine9 in tRNA ⇌ guanine9 in tRNA + S-adenosyl-L-methionine in the intracellular. MNXR57541_i (EC 2.1.1.221), encoded by MetaCyc_GHBT_943_MONOMER.
- H(+) + S-adenosyl-L-homocysteine + N1-methylguanine37 in tRNA ⇌ guanine37 in tRNA + S-adenosyl-L-methionine in the intracellular. MNXR57540_i (EC 2.1.1.228), encoded by MetaCyc_GHBT_943_MONOMER.
- H(+) + S-adenosyl-L-homocysteine + a tRNA containing 5-methyluridine54 ⇌ S-adenosyl-L-methionine + a tRNA uridine54 in the intracellular. MNXR64212_i (EC 2.1.1.35), encoded by MetaCyc_GHBT_907_MONOMER.
- H(+) + S-adenosyl-L-methionine + cobalt-precorrin-3 ⇌ S-adenosyl-L-homocysteine + cobalt-precorrin-4 in the intracellular. MNXR37816_i (EC 2.1.1.131), encoded by MetaCyc_GHBT_2047_MONOMER.
- S-adenosyl-L-homocysteine + cobalt-precorrin-5A ⇌ S-adenosyl-L-methionine + cobalt-precorrin-4 in the intracellular. MNXR37817_i (EC 2.1.1.133), encoded by MetaCyc_GHBT_2043_MONOMER.
- 2 H(+) + precorrin-4(8-) + S-adenosyl-L-homocysteine ⇌ S-adenosyl-L-methionine + precorrin-3B in the intracellular. MNXR36765_i (EC 2.1.1.131), encoded by MetaCyc_GHBT_2047_MONOMER.
- H(+) + S-adenosyl-L-homocysteine + menaquinol-8 ⇌ S-adenosyl-L-methionine + 2-demethylmenaquinol-8 in the intracellular. MNXR710_i (EC 2.1.1.163), encoded by MetaCyc_GHBT_2884_MONOMER.
- H(+) + S-adenosyl-L-homocysteine + a protein L-β-isoaspartate α-methyl ester ⇌ S-adenosyl-L-methionine + a [protein]-L-β-isoaspartate in the intracellular. MNXR19361_i (EC 2.1.1.77), encoded by MetaCyc_GHBT_2876_MONOMER.
- H(+) + S-adenosyl-L-homocysteine + tRNA containing 5-methylaminomethyl-2-thiouridylate ⇌ S-adenosyl-L-methionine + a tRNA containing 5-aminomethyl-2-thiouridine in the intracellular. S-adenosyl-L-methionine:tRNA 5-methylaminomethyl-2-thiouridine methyltransferase (EC 2.1.1.61), encoded by MetaCyc_GHBT_2469_MONOMER.
- a DsrC protein with an intramolecular disulfide bond + hydrogen sulfide ⇌ [DsrC] persulfide in the intracellular. MNXR37478_i, no gene assigned.
- 3 H2O + [DsrC] persulfide ⇌ HSO(3)(-) + a DsrC protein with an intramolecular disulfide bond in the intracellular. MNXR21811_i (EC 1.8.99.1), encoded by MetaCyc_GHBT_634_MONOMER.
- 2 H2O + CTP(3-) ⇌ H(+) + 2 H(+) + CMP + 2 phosphate in the intracellular. MNXR9881_i (EC 3.6.1.5), no gene assigned.
- H2O + ribonucleoside triphosphate ⇌ 2 H(+) + ribonucleoside diphosphate + phosphate in the intracellular. NTP phosphohydrolase (EC 3.6.1.15, 3.6.4.13), encoded by MetaCyc_GHBT_2000_MONOMER.
- thioredoxin + ribonucleoside diphosphate ⇌ thioredoxin disulfide + H2O + 2'-deoxyribonucleoside diphosphate in the intracellular. 2'-Deoxyribonucleoside diphosphate:oxidized-thioredoxin 2'-oxidoreductase (EC 1.17.4.1), encoded by MetaCyc_GHBT_701_MONOMER or MetaCyc_GHBT_702_MONOMER.
- thioredoxin + a protein-L-methionine-(S)-S-oxide ⇌ thioredoxin disulfide + H2O + L-methionine zwitterion in the intracellular. MNXR63596_i (EC 1.8.4.11), encoded by MetaCyc_GHBT_1034_MONOMER or MetaCyc_GHBT_2879_MONOMER.
- H(+) + acetate + L-methionine zwitterion ⇌ methanethiol + O-acetyl-L-homoserine zwitterion in the intracellular. O-acetyl-L-homoserine:methanethiol 3-amino-3-carboxypropyltransferase (EC 2.5.1.49, 4.2.99.10), encoded by MetaCyc_GHBT_2081_MONOMER.
- 1-methylthio-xylulose 5-phosphate: C6H11O7PS + 2 H(+) ⇌ 1-deoxy-D-xylulose 5-phosphate(2-) + methanethiol in the intracellular. RXN-14007, no gene assigned.
- 4-methyl-5-(2-phosphonatooxyethyl)thiazole(2-) ⇌ C15815 + 1-deoxy-D-xylulose 5-phosphate(2-) + L-tyrosine zwitterion in the intracellular. R07464, encoded by GLX_00100.
- 2-iminoacetate + C15815 + L-tyrosine zwitterion ⇌ 4-methyl-5-(2-phosphonatooxyethyl)thiazole(2-) in the intracellular. R07465, encoded by GLX_00100.
- thioredoxin + hydrogen peroxide ⇌ thioredoxin disulfide + 2 H2O in the intracellular. MNXR5040_i (EC 1.11.1.16), encoded by MetaCyc_GHBT_1110_MONOMER or MetaCyc_GHBT_1483_MONOMER.
- H(+) + a carboxylated-biotinylated [BCCP dimer] + ADP + phosphate ⇌ ATP + bicarbonate + a biotinylated [BCCP dimer] in the intracellular. MNXR20175_i (EC 6.3.4.14), no gene assigned.
- a biotinylated [BCCP dimer] + malonyl-CoA ⇌ a carboxylated-biotinylated [BCCP dimer] + acetyl-CoA(4-) in the intracellular. MNXR63875_i (EC 6.4.1.2), encoded by MetaCyc_GHBT_1976_MONOMER.
- H2O + 3-[(3aS,4S,5R,7aS)-5-hydroxy-7a-methyl-1-oxo-octahydro-1H-inden-4-yl]-3-oxopropanoyl-CoA ⇌ H(+) + 3-[(3aS,4S,5R,7aS)-5-hydroxy-7a-methyl-1-oxo-octahydro-1H-indene-4-carboxylate + acetyl-CoA(4-) in the intracellular. MNXR22346_i (EC 3.1.2.-), no gene assigned.
- CoA + 3,22-dioxochol-4-en-24-oyl-CoA ⇌ acetyl-CoA(4-) + 3-oxo-23,24-bisnorchol-4-en-22-oyl-CoA in the intracellular. MNXR22325_i (EC 2.3.1.16), no gene assigned.
- H(+) + CoA + N-acetylphosphinatothricinate(2-) ⇌ acetyl-CoA(4-) + phosphinothricin(1-) in the intracellular. acetyl-CoA:phosphinothricin N-acetyltransferase (EC 2.3.1.183), encoded by MetaCyc_GHBT_2772_MONOMER.
- 2 a biotinylated [BCCP monomer] ⇌ a biotinylated [BCCP dimer] in the intracellular. MNXR22800_i, no gene assigned.
- a cis-3-enoyl-CoA ⇌ a trans-2-enoyl-CoA in the intracellular. MNXR20332_i (EC 5.3.3.8), no gene assigned.
- (6S)-5,6,7,8-tetrahydrofolate + N-formylmethionyl-tRNA(fMet) ⇌ 10-formyltetrahydrofolate(2-) + L-methionyl-tRNA(fMet) in the intracellular. MNXR62026_i (EC 2.1.2.9), encoded by MetaCyc_GHBT_2667_MONOMER.
- a DNA containing 6-O-methylguanine + peptidyl-cysteine ⇌ DNA (without 6-O-methylguanine) + a protein-S-methyl-L-cysteine in the intracellular. MNXR61487_i (EC 2.1.1.63), encoded by MetaCyc_GHBT_323_MONOMER or MetaCyc_GHBT_1936_MONOMER.
- (-)-cotinine + UDP-alpha-D-glucuronate(3-) ⇌ cotinine-glucuronide + UDP in the intracellular. MNXR64126_i (EC 2.4.1.17), encoded by MetaCyc_GHBT_2849_MONOMER.
- H(+) + UDP + trans-3-hydroxycotinine-glucuronide ⇌ trans-3-hydroxycotinine + UDP-alpha-D-glucuronate(3-) in the intracellular. MNXR64121_i (EC 2.4.1.17), encoded by MetaCyc_GHBT_2849_MONOMER.
- H(+) + UDP + N-acetyl-serotonin glucuronide ⇌ N-acetylserotonin + UDP-alpha-D-glucuronate(3-) in the intracellular. MNXR62277_i (EC 2.4.1.17), encoded by MetaCyc_GHBT_2849_MONOMER.
- UDP + a glucuronosylated glucuronoside acceptor ⇌ a non-glucuronosylated glucuronoside acceptor + UDP-alpha-D-glucuronate(3-) in the intracellular. MNXR64214_i (EC 2.4.1.17), encoded by MetaCyc_GHBT_2849_MONOMER.
- H(+) + ascorbate + L-dehydroascorbate ⇌ 2 Ascorbate radical in the intracellular. MNXR57496_i (EC 1.11.1.11), no gene assigned.
- 2 H2O + 2 Ascorbate radical ⇌ 2 H(+) + 2 ascorbate + hydrogen peroxide in the intracellular. MNXR56782_i (EC 1.11.1.11), no gene assigned.
- H(+) + 2 ascorbate + hydrogen peroxide ⇌ ascorbate + 2 H2O + L-dehydroascorbate in the intracellular. MNXR22154_i (EC 1.11.1.11), no gene assigned.
- H(+) + H2O + L-dehydroascorbate ⇌ dehydroascorbate (bicyclic form) in the intracellular. MNXR22392_i, no gene assigned.
- 3 H(+) + cyclic-2,3-O-oxalyl-L-threonate ⇌ dehydroascorbate (bicyclic form) in the intracellular. MNXR22397_i, no gene assigned.
- H(+) + 2,3-diketogulonate ⇌ dehydroascorbate (bicyclic form) in the intracellular. MNXR22391_i, no gene assigned.
- 3 H(+) + L-threonate + oxalate(2-) ⇌ hydrogen peroxide + dehydroascorbate (bicyclic form) in the intracellular. MNXR22393_i, no gene assigned.
- H(+) + isobutyryl-CoA + FAD ⇌ H(+) + FADH2 + methylacrylyl-CoA in the intracellular. MNXR62024_i (EC 1.3.8.-), encoded by MetaCyc_GHBT_2370_MONOMER.
- H2O + methylacrylyl-CoA ⇌ 3-hydroxy-2-methylpropanoyl-CoA(4-) in the intracellular. MNXR62029_i (EC 4.2.1.17), encoded by MetaCyc_GHBT_1877_MONOMER.
- H(+) + CoA + 3-hydroxy-2-isobutyrate ⇌ 3-hydroxy-2-methylpropanoyl-CoA(4-) + H2O in the intracellular. 3-Hydroxy-2-methylpropanoyl-CoA hydrolase (EC 3.1.2.4), no gene assigned.
- H(+) + phenylmercury acetate ⇌ Hg(2+) + benzene + acetate in the intracellular. MNXR20754_i (EC 4.99.1.2), encoded by MetaCyc_GHBT_3223_MONOMER.
- H2O + phenyl acetate ⇌ H(+) + acetate + phenol in the intracellular. phenyl acetate acetylhydrolase (EC 3.1.1.2), encoded by MetaCyc_GHBT_447_MONOMER or MetaCyc_GHBT_826_MONOMER or MetaCyc_GHBT_1653_MONOMER.
- H(+) + alkylmercury ⇌ Hg(2+) + A in the intracellular. alkylmercury mercuric-lyase (alkane-forming) (EC 4.99.1.2), encoded by MetaCyc_GHBT_3223_MONOMER.